Galactose metabolism in Capnocytophaga canimorsus
Subsystem of 28188.26 (emmamglass/PATHGENN), a genome-scale metabolic model of Capnocytophaga canimorsus. It holds 8 reactions and 14 genes.
The model file names no subsystems; reactions are grouped by the subsystem or pathway that their identifiers have in BiGG, VMH, KEGG or MetaCyc, so a group may be only a fragment of its pathway.
Identifiers like ccm:Ccan_01470 are KEGG genes, often of other species, which seem to stand in for this genome's matching genes.

- UDP-glucose <-> UDP-galactose in the cytosol. 4-epimerase (EC 5.1.3.2), encoded by ccm:Ccan_01470 or pir:VN12_00025 or psyt:DSAG12_03965 or raq:Rahaq2_0606.
- beta-Lactose + H2O <-> beta D-Galactose + ALPHA-D-GLUCOSE in the cytosol. Lactose galactohydrolase (EC 3.2.1.108), encoded by ccm:Ccan_17480 or orh:Ornrh_0591 or phs:C2L64_43110 or ccm:Ccan_15520 or alus:STSP2_02529 or btho:Btheta7330_05009 or ccm:Ccan_01530.
- Sucrose + H2O <-> D-Fructose + ALPHA-D-GLUCOSE in the cytosol. Sucrose Alpha-Glucohydrolase (EC 3.2.1.10, 3.2.1.20, 3.2.1.26), encoded by arb:A9P82_00655.
- ATP + Galactose <-> D-Galactose 1-phosphate + ADP + H+ in the cytosol. ATP:D-galactose 1-phosphotransferase (EC 2.7.1.6), encoded by ccyn:CGC48_10555.
- D-Tagatose 6-phosphate + CTP <-> D-Tagatose 1,6-biphosphate + H+ + CDP in the cytosol. CTP:D-Tagatose 6-phosphate 1-phosphotransferase (EC 2.7.1.11), encoded by ccm:Ccan_10230.
- ITP + D-Tagatose 6-phosphate <-> H+ + IDP + D-Tagatose 1,6-biphosphate in the cytosol. ITP:D-Tagatose 6-phosphate 1-phosphotransferase (EC 2.7.1.11), encoded by ccm:Ccan_10230.
- UTP + D-Tagatose 6-phosphate <-> UDP + H+ + D-Tagatose 1,6-biphosphate in the cytosol. UTP:D-Tagatose 6-phosphate 1-phosphotransferase (EC 2.7.1.11), encoded by ccm:Ccan_10230.
- ATP + D-Tagatose 6-phosphate <-> ADP + H+ + D-Tagatose 1,6-biphosphate in the cytosol. ATP:D-tagatose-6-phosphate 1-phosphotransferase (EC 2.7.1.11, 2.7.1.144, 2.7.1.56), encoded by ccm:Ccan_10230.

Genes: ccm:Ccan_01470, pir:VN12_00025, psyt:DSAG12_03965, raq:Rahaq2_0606, ccm:Ccan_17480, orh:Ornrh_0591, phs:C2L64_43110, ccm:Ccan_15520, alus:STSP2_02529, btho:Btheta7330_05009, ccm:Ccan_01530, arb:A9P82_00655, ccyn:CGC48_10555, ccm:Ccan_10230